One subsystem of 1196186.3 (emmamglass/PATHGENN), a genome-scale metabolic model of Listeria monocytogenes serotype 1/2a str. 08-7669: 3 reactions and 1 gene.
The model file names no subsystems; reactions are grouped by the subsystem or pathway that their identifiers have in BiGG, VMH, KEGG or MetaCyc, so a group may be only a fragment of its pathway.

- O2 + Limonene + NADPH + H+ → (-)-trans-Carveol + H2O + NADP in the cytosol. (-)-Limonene,NADPH:oxygen oxidoreductase (6-hydroxylating) (EC 1.14.13.48), encoded by ag:AAC25032.
- NADP + (-)-trans-Carveol ⇌ Carvol + NADPH + H+ in the cytosol. Carveol Dehydrogenase (EC 1.1.1.243), encoded by ag:AAC25032.
- NADPH + O2 + H+ + Limonene → Perillyl alcohol + H2O + NADP in the cytosol. (-)-Limonene,NADPH:oxygen oxidoreductase (7-hydroxylating) (EC 1.14.13.49), encoded by ag:AAC25032.

Subsystem: Monoterpenoid biosynthesis